blankName (saracardoso/Metabolic_Models): Transport reactions (part 16 of 21)
Organism: Homo sapiens
4034 reactions and 586 genes.

3140. Transport of ValPheArg, Extracellular
   H+ [extracellular] + Valyl-Phenylalanyl-Arginine [extracellular] → H+ [cytosol] + Valyl-Phenylalanyl-Arginine [cytosol]
   Genes: SLC15A1 or SLC15A2 Closed in the default model.

3141. Transport of ValProTrp, Extracellular
   H+ [extracellular] + Valyl-Prolyl-Tryptophan [extracellular] → H+ [cytosol] + Valyl-Prolyl-Tryptophan [cytosol]
   Genes: SLC15A1 or SLC15A2 Closed in the default model.

3142. Transport of ValSerArg, Extracellular
   H+ [extracellular] + Valyl-Seryl-Arginine [extracellular] → H+ [cytosol] + Valyl-Seryl-Arginine [cytosol]
   Genes: SLC15A1 or SLC15A2 Closed in the default model.

3143. Transport of ValTrpPhe, Extracellular
   H+ [extracellular] + Valyl-Tryptophanyl-Phenylalanine [extracellular] → H+ [cytosol] + Valyl-Tryptophanyl-Phenylalanine [cytosol]
   Genes: SLC15A1 or SLC15A2 Closed in the default model.

3144. Transport of ValTrpVal, Extracellular
   H+ [extracellular] + Valyl-Tryptophanyl-Valine [extracellular] → H+ [cytosol] + Valyl-Tryptophanyl-Valine [cytosol]
   Genes: SLC15A1 or SLC15A2 Closed in the default model.

3145. Transport of ValVal, Extracellular
   H+ [extracellular] + Valyl-Valine [extracellular] → H+ [cytosol] + Valyl-Valine [cytosol]
   Genes: SLC15A1 or SLC15A2 Closed in the default model.

3146. Transport of TrpGlyAsp, Extracellular
   H+ [extracellular] + Tryptophanyl-Glycyl-Aspartate [extracellular] → H+ [cytosol] + Tryptophanyl-Glycyl-Aspartate [cytosol]
   Genes: SLC15A1 or SLC15A2 Closed in the default model.

3147. Transport of 1-Gamma-Linolenoyl-Cholesterol, Cholesterol-Ester (18:3, Delta 6, 9, 12)
   1-Gamma-Linolenoyl-Cholesterol, Cholesterol-Ester (18:3, Delta 6, 9, 12) [extracellular] → 1-Gamma-Linolenoyl-Cholesterol, Cholesterol-Ester (18:3, Delta 6, 9, 12) [cytosol] Closed in the default model.

3148. Intracellular Transport of 1-Gamma-Linolenoyl-Cholesterol, Cholesterol-Ester (18:3, Delta 6, 9, 12)
   1-Gamma-Linolenoyl-Cholesterol, Cholesterol-Ester (18:3, Delta 6, 9, 12) [cytosol] → 1-Gamma-Linolenoyl-Cholesterol, Cholesterol-Ester (18:3, Delta 6, 9, 12) [lysosome] Closed in the default model.

3149. Transport of 1-Gamma-Linolenoyl-Cholesterol, Cholesterol-Ester (18:2, Delta 9, 12)
   1-Linoleoyl-Cholesterol, Cholesterol-Ester (18:2, Delta 9, 12) [extracellular] → 1-Linoleoyl-Cholesterol, Cholesterol-Ester (18:2, Delta 9, 12) [cytosol] Closed in the default model.

3150. Intracellular Transport of 1-Linoleoyl-Cholesterol, Cholesterol-Ester (18:2, Delta 9, 12)
   1-Linoleoyl-Cholesterol, Cholesterol-Ester (18:2, Delta 9, 12) [cytosol] → 1-Linoleoyl-Cholesterol, Cholesterol-Ester (18:2, Delta 9, 12) [lysosome] Closed in the default model.

3151. Transport of 1-Vaccenoyl-Cholesterol, Cholesterol-Ester (18:1, Delta 11)
   1-Vaccenoyl-Cholesterol, Cholesterol-Ester (18:1, Delta 11) [extracellular] → 1-Vaccenoyl-Cholesterol, Cholesterol-Ester (18:1, Delta 11) [cytosol] Closed in the default model.

3152. Intracellular Transport of 1-Vaccenoyl-Cholesterol, Cholesterol-Ester (18:1, Delta 11)
   1-Vaccenoyl-Cholesterol, Cholesterol-Ester (18:1, Delta 11) [cytosol] → 1-Vaccenoyl-Cholesterol, Cholesterol-Ester (18:1, Delta 11) [lysosome] Closed in the default model.

3153. Transport of 1-Timnodnoyl-Cholesterol, Cholesterol-Ester (20:5, Delta 5, 8, 11, 14, 17)
   1-Timnodnoyl-Cholesterol, Cholesterol-Ester (20:5, Delta 5,8,11,14,17) [extracellular] → 1-Timnodnoyl-Cholesterol, Cholesterol-Ester (20:5, Delta 5,8,11,14,17) [cytosol] Closed in the default model.

3154. Intracellular Transport of 1-Timnodnoyl-Cholesterol, Cholesterol-Ester (20:5, Delta 5, 8, 11, 14, 17)
   1-Timnodnoyl-Cholesterol, Cholesterol-Ester (20:5, Delta 5,8,11,14,17) [cytosol] → 1-Timnodnoyl-Cholesterol, Cholesterol-Ester (20:5, Delta 5,8,11,14,17) [lysosome] Closed in the default model.

3155. Transport of Cholesteryl Arachidonate, Cholesterol-Ester (20:4, Delta 5, 8, 11, 14)
   Cholesteryl Arachidonate, Cholesterol-Ester (20:4, Delta 5,8,11,14) [extracellular] → Cholesteryl Arachidonate, Cholesterol-Ester (20:4, Delta 5,8,11,14) [cytosol] Closed in the default model.

3156. Intracellular Transport of Cholesteryl Arachidonate, Cholesterol-Ester (20:4, Delta 5, 8, 11, 14)
   Cholesteryl Arachidonate, Cholesterol-Ester (20:4, Delta 5,8,11,14) [cytosol] → Cholesteryl Arachidonate, Cholesterol-Ester (20:4, Delta 5,8,11,14) [lysosome] Closed in the default model.

3157. Transport of Cholesteryl Docosahexanoate, Cholesterol-Ester (22:6, Delta 4, 7, 10, 13, 16, 19)
   Cholesteryl Docosahexanoate, Cholesterol-Ester (22:6, Delta 4,7,10,13,16,19) [extracellular] → Cholesteryl Docosahexanoate, Cholesterol-Ester (22:6, Delta 4,7,10,13,16,19) [cytosol] Closed in the default model.

3158. Intracellular Transport of Cholesteryl Docosahexanoate, Cholesterol-Ester (22:6, Delta 4, 7, 10, 13, 16, 19)
   Cholesteryl Docosahexanoate, Cholesterol-Ester (22:6, Delta 4,7,10,13,16,19) [cytosol] → Cholesteryl Docosahexanoate, Cholesterol-Ester (22:6, Delta 4,7,10,13,16,19) [lysosome] Closed in the default model.

3159. Transport of 3-Hydroxy Butyryl Carnitine
   3-Hydroxy Butyryl Carnitine [extracellular] ⇌ 3-Hydroxy Butyryl Carnitine [cytosol]

3160. Transport of 3-Hydroxydodecanoylcarnitine
   3-Hydroxydodecanoylcarnitine [extracellular] ⇌ 3-Hydroxydodecanoylcarnitine [cytosol]

3161. Transport of 3-Hydroxydecanoylcarnitine
   3-Hydroxydecanoylcarnitine [extracellular] ⇌ 3-Hydroxydecanoylcarnitine [cytosol]

3162. Transport of 3-Hydroxyhexadecenoylcarnitine
   3-Hydroxyhexadecenoylcarnitine [extracellular] ⇌ 3-Hydroxyhexadecenoylcarnitine [cytosol]

3163. Transport of 3-Hydroxyhexadecanoylcarnitine
   3-Hydroxyhexadecanoylcarnitine [extracellular] ⇌ 3-Hydroxyhexadecanoylcarnitine [cytosol]

3164. Transport of 3-Hydroxy-Isovaleryl Carnitine
   3-Hydroxy-Isovaleryl Carnitine [extracellular] ⇌ 3-Hydroxy-Isovaleryl Carnitine [cytosol]

3165. Transport of 3-Hydroxyoctadecadienoylcarnitine
   3-Hydroxyoctadecadienoylcarnitine [extracellular] ⇌ 3-Hydroxyoctadecadienoylcarnitine [cytosol]

3166. Transport of 3-Hydroxyoctadecanoyl Carnitine
   3-Hydroxyoctadecanoyl Carnitine [extracellular] ⇌ 3-Hydroxyoctadecanoyl Carnitine [cytosol]

3167. Transport of 3-Hydroxy-Octadecenoyl Carnitine
   3-Hydroxy-Octadecenoyl Carnitine [extracellular] → 3-Hydroxy-Octadecenoyl Carnitine [cytosol] Closed in the default model.

3168. Transport of 3-Hydroxy-Tetradecanoyl Carnitine
   3-Hydroxy-Tetradecanoyl Carnitine [extracellular] ⇌ 3-Hydroxy-Tetradecanoyl Carnitine [cytosol]

3169. Transport of 3-Hydroxy Tetradecenoyl-7-Carnitine
   3-Hydroxy Tetradecenoyl-7-Carnitine [extracellular] ⇌ 3-Hydroxy Tetradecenoyl-7-Carnitine [cytosol]

3170. Transport of 3-Hydroxy Trans7, 10-Hexadecadienoyl Carnitine
   3-Hydroxy Trans7,10-Hexadecadienoyl Carnitine [extracellular] ⇌ 3-Hydroxy Trans7,10-Hexadecadienoyl Carnitine [cytosol]

3171. Transport of 3-Hydroxy Trans5, 8Tetradecadienoyl Carnitine
   3-Hydroxy Trans5,8Tetradecadienoyl Carnitine [extracellular] ⇌ 3-Hydroxy Trans5,8Tetradecadienoyl Carnitine [cytosol]

3172. Transport of Decenoyl Carnitine
   Decenoyl Carnitine [extracellular] → Decenoyl Carnitine [cytosol] Closed in the default model.

3173. Transport of Decanoyl Carnitine
   Decanoyl Carnitine [extracellular] ⇌ Decanoyl Carnitine [cytosol]

3174. Transport of Sebacoyl Carnitine
   Sebacoyl Carnitine [extracellular] ⇌ Sebacoyl Carnitine [cytosol]

3175. Transport of Dodecanedioyl Carnitine
   Dodecanedioyl Carnitine [extracellular] ⇌ Dodecanedioyl Carnitine [cytosol]

3176. Transport of Hexadecanedioic Acid Mono-L-Carnitine Ester
   Hexadecanedioic Acid Mono-L-Carnitine Ester [extracellular] ⇌ Hexadecanedioic Acid Mono-L-Carnitine Ester [cytosol]

3177. Transport of Malonyl Carnitine
   Malonyl Carnitine [extracellular] ⇌ Malonyl Carnitine [cytosol]

3178. Transport of Succinyl Carnitine
   Succinyl Carnitine [extracellular] → Succinyl Carnitine [cytosol] Closed in the default model.

3179. Transport of Tiglyl Carnitine
   Tiglyl Carnitine [extracellular] ⇌ Tiglyl Carnitine [cytosol]

3180. Transport of Glutaryl Carnitine
   Glutaryl Carnitine [extracellular] ⇌ Glutaryl Carnitine [cytosol]

3181. Transport of Adipoyl Carnitine
   Adipoyl Carnitine [extracellular] ⇌ Adipoyl Carnitine [cytosol]

3182. Transport of Octenoyl Carnitine
   Octenoyl Carnitine [extracellular] → Octenoyl Carnitine [cytosol] Closed in the default model.

3183. Transport of Octanoyl Carnitine
   L-octanoylcarnitine [extracellular] ⇌ L-octanoylcarnitine [cytosol]

3184. Transport of Suberyl Carnitine
   Suberyl Carnitine [extracellular] ⇌ Suberyl Carnitine [cytosol]

3185. Transport of Lauroyl Carnitine
   Lauroyl Carnitine [extracellular] → Lauroyl Carnitine [cytosol] Closed in the default model.

3186. Transport of Dodecenoyl Carnitine
   Dodecenoyl Carnitine [extracellular] → Dodecenoyl Carnitine [cytosol] Closed in the default model.

3187. Transport of Decadienoyl Carnitine
   Decadienoyl Carnitine [extracellular] → Decadienoyl Carnitine [cytosol] Closed in the default model.

3188. Transport of Isovaleryl Carnitine
   Isovaleryl Carnitine [extracellular] ⇌ Isovaleryl Carnitine [cytosol]

3189. Transport of Tetradecadienoyl Carnitine
   Tetradecadienoyl Carnitine [extracellular] → Tetradecadienoyl Carnitine [cytosol] Closed in the default model.

3190. Transport of Tetradecenoyl Carnitine
   Tetradecenoyl Carnitine [extracellular] → Tetradecenoyl Carnitine [cytosol] Closed in the default model.

3191. Intracellular Transport for Benzoyl-Glycine
   hippurate [mitochondria] ⇌ hippurate [cytosol]

3192. Transport of Hippurate (Benzoylglycine), Extracellular
   hippurate [cytosol] ⇌ hippurate [extracellular]

3193. Transport of Phenylacetylglycine, Mitochondrial
   phenylacetylglycine [mitochondria] → phenylacetylglycine [cytosol] Closed in the default model.

3194. Transport of phenylacetylglycine
   phenylacetylglycine [cytosol] → phenylacetylglycine [extracellular]
   Evidence: PMID 19072164 Closed in the default model.

3195. Transport of Hexanoate (N-C6:0), Mitochondrial
   Hexanoate (N-C6:0) [mitochondria] → Hexanoate (N-C6:0) [cytosol] Closed in the default model.

3196. Transport of Hexanoate (N-C6:0), Extracellular
   Hexanoate (N-C6:0) [cytosol] → Hexanoate (N-C6:0) [extracellular] Closed in the default model.

3197. Transport of Hexanoate (N-C6:0), Peroxisome
   Hexanoate (N-C6:0) [peroxisome] → Hexanoate (N-C6:0) [cytosol] Closed in the default model.

3198. Intracellular Transport of Pacald
   phenylacetaldehyde [cytosol] → phenylacetaldehyde [mitochondria] Closed in the default model.

3199. Transport of Homocystine
   L-Homocystine [cytosol] ⇌ L-Homocystine [extracellular]

3200. 3-Methoxytyramine Secretion via Secretory Vesicle (ATP Driven)
   3 3-methoxytyramine [cytosol] + 2 ATP [cytosol] + 2 H2O [cytosol] → 2 ADP [cytosol] + 2 H+ [cytosol] + 2 Pi [cytosol] + 3 3-methoxytyramine [extracellular]
   Evidence: PMID 21749716

3201. Homocysteine Transport, Extracellular
   homocysteine [extracellular] ⇌ homocysteine [cytosol]
   Evidence: PMID 21749716

3202. Proton Diffusion
   H+ [extracellular] → H+ [cytosol]
   Evidence: PMID 21749716 Closed in the default model.

3203. Thiamine Monophosphate Transport (Passive - Red Blood Cell)
   thiamin-P [extracellular] → thiamin-P [cytosol]
   Evidence: PMID 21749716 Closed in the default model.

3204. Core4 (Mucin O-Glycan) Export
   core 4 [Golgi apparatus] → core 4 [extracellular]
   Evidence: PMID 25901891 Closed in the default model.

3205. Core5 (Mucin O-Glycan) Export
   core 5 [Golgi apparatus] → core 5 [extracellular]
   Evidence: PMID 25901891 Closed in the default model.

3206. Core7 (Mucin O-Glycan) Export
   core 7 [Golgi apparatus] → core 7 [extracellular]
   Evidence: PMID 25901891 Closed in the default model.

3207. Core8 (Mucin O-Glycan) Export
   core 8 [Golgi apparatus] → core 8 [extracellular]
   Evidence: PMID 25901891 Closed in the default model.

3208. Dst_Antigen (Mucin O-Glycan) Export
   disialyl-T antigen [Golgi apparatus] → disialyl-T antigen [extracellular]
   Evidence: PMID 25901891

3209. De-Fuc Form of Pa6 (W/O Peptide Linkage) Transport, Lysosome to Extracellular
   de-Fuc form of PA6 (wo peptide linkage) [extracellular] → de-Fuc form of PA6 (wo peptide linkage) [cytosol]
   Evidence: PMID 25901891 Closed in the default model.

3210. Stn_Antigen (Mucin O-Glycan) Export
   sialyl-Tn antigen [Golgi apparatus] → sialyl-Tn antigen [extracellular]
   Evidence: PMID 25901891

3211. Transport of F1Alpha, Lysosomal, EC 6.2.1.2
   F1alpha [extracellular] ⇌ F1alpha [lysosome]

3212. Transport of F1Alpha, Golgi Apparatus
   F1alpha [extracellular] → F1alpha [Golgi apparatus] Closed in the default model.

3213. MAR08259
   F1alpha [Golgi apparatus] → F1alpha [lysosome] Closed in the default model.

3214. Transport of gncore  1, Golgi Apparatus
   glcnac-alpha-1,4-core 1 [Golgi apparatus] → glcnac-alpha-1,4-core 1 [cytosol] Closed in the default model.

3215. Extracellular Transport of gncore  1
   glcnac-alpha-1,4-core 1 [cytosol] → glcnac-alpha-1,4-core 1 [extracellular] Closed in the default model.

3216. Transport of 3-(4-Hydroxyphenyl)Lactate, Mitochondrial
   4-hydroxyphenyllactate [cytosol] + H+ [cytosol] → H+ [mitochondria] + 4-hydroxyphenyllactate [mitochondria] Closed in the default model.

3217. Transport of 3-Hydroxy-Isobutyrate, Mitochondrial
   3-hydroxyisobutyrate [mitochondria] → 3-hydroxyisobutyrate [cytosol]

3218. Transport of 3-Hydroxy-2-Methylpropanoate, Diffusion, EC 3.1.1.4
   3-hydroxyisobutyrate [cytosol] ⇌ 3-hydroxyisobutyrate [extracellular]

3219. Transport of 3-Hydroxypropionate, Mitochondrial
   hydracrylate [cytosol] ⇌ hydracrylate [mitochondria]

3220. Transport of N-Acetyl-L-Glutamate, Mitochondrial, EC 6.2.1.2
   N-acetyl-L-glutamate [cytosol] → N-acetyl-L-glutamate [mitochondria] Closed in the default model.

3221. Transport of L-Homoserine, Mitochondrial
   homoserine [mitochondria] → homoserine [cytosol] Closed in the default model.

3222. Transport of Phosphatidyl Glycerol Phosphate, Mitochondrial, EC 6.2.1.2
   PGP-CL pool [mitochondria] → PGP-CL pool [cytosol] Closed in the default model.

3223. Transport of O-Methylhippurate, Extracellular
   O-methylhippurate [cytosol] → O-methylhippurate [extracellular]
   Evidence: PMID 4436409 Closed in the default model.

3224. Transport of Prostaglandin E2, Mitochondrial
   prostaglandin E2 [mitochondria] → prostaglandin E2 [cytosol] Closed in the default model.

3225. Transport of 5Alpha-Cholest-7-En-3Beta-Ol, Endoplasmatic Reticulum
   lathosterol [cytosol] ⇌ lathosterol [endoplasmic reticulum]

3226. Transport of Phosphatidylglycerol, Endoplasmatic Reticulum
   PG-CL pool [mitochondria] → PG-CL pool [cytosol] Closed in the default model.

3227. Phosphatidylglycerol Transport, EC 3.1.3.18
   PG-CL pool [extracellular] ⇌ PG-CL pool [cytosol]
   Evidence: PMID 2164460, 6290284

3228. Phosphatidylglycerol Transport by ABCa3
   ATP [cytosol] + H2O [cytosol] + PG-CL pool [cytosol] → ADP [cytosol] + H+ [cytosol] + Pi [cytosol] + PG-CL pool [extracellular]
   Genes: ABCA3 Closed in the default model.

3229. Transport of Phosphorylase-Limit Dextrin
   glycogenin G4G4 [cytosol] ⇌ glycogenin G4G4 [extracellular]

3230. Transport of 3Alpha, 7Alpha-Dihydroxy-5Beta-Cholestanate, Active Transport
   3alpha,7alpha-dihydroxy-5beta-cholestanate [cytosol] + ATP [cytosol] + H2O [cytosol] → ADP [cytosol] + H+ [cytosol] + Pi [cytosol] + 3alpha,7alpha-dihydroxy-5beta-cholestanate [extracellular]
   Genes: ABCB11 or ABCC3 or ABCC11
   Evidence: PMID 19498215 Closed in the default model.

3231. Transport of 3Alpha, 7Alpha-Dihydroxy-5Beta-Cholestanate, Sodium Symport
   3alpha,7alpha-dihydroxy-5beta-cholestanate [cytosol] + Na+ [cytosol] ⇌ Na+ [extracellular] + 3alpha,7alpha-dihydroxy-5beta-cholestanate [extracellular]
   Genes: SLC10A1
   Evidence: PMID 19498215

3232. Transport of 3Alpha, 7Alpha, 12Alpha-Trihydroxy-5Beta-Cholestanoate, Active Transport
   3alpha,7alpha,12alpha-trihydroxy-5beta-cholestanate [cytosol] + ATP [cytosol] + H2O [cytosol] → ADP [cytosol] + H+ [cytosol] + Pi [cytosol] + 3alpha,7alpha,12alpha-trihydroxy-5beta-cholestanate [extracellular]
   Genes: ABCB11 or ABCC3 or ABCC11
   Evidence: PMID 19498215 Closed in the default model.

3233. Transport of 3Alpha, 7Alpha, 12Alpha-Trihydroxy-5Beta-Cholestanoate, Sodium Symport
   3alpha,7alpha,12alpha-trihydroxy-5beta-cholestanate [cytosol] + Na+ [cytosol] ⇌ Na+ [extracellular] + 3alpha,7alpha,12alpha-trihydroxy-5beta-cholestanate [extracellular]
   Genes: SLC10A1
   Evidence: PMID 19498215

3234. Transport of 5Beta-Cholestane-3Alpha, 7Alpha, 26-Triol, Active Transport
   5beta-cholestane-3alpha,7alpha,26-triol [cytosol] + ATP [cytosol] + H2O [cytosol] → ADP [cytosol] + H+ [cytosol] + Pi [cytosol] + 5beta-cholestane-3alpha,7alpha,26-triol [extracellular]
   Genes: ABCB11 or ABCC3 or ABCC11
   Evidence: PMID 19498215 Closed in the default model.

3235. Transport of 5Beta-Cholestane-3Alpha, 7Alpha, 26-Triol, Sodium Symport
   5beta-cholestane-3alpha,7alpha,26-triol [cytosol] + Na+ [cytosol] → Na+ [extracellular] + 5beta-cholestane-3alpha,7alpha,26-triol [extracellular]
   Genes: SLC10A1
   Evidence: PMID 19498215 Closed in the default model.

3236. Transport of 7-Ketolithocholate, Active Transport
   ATP [cytosol] + H2O [cytosol] + 7-Ketolithocholate [cytosol] → ADP [cytosol] + H+ [cytosol] + Pi [cytosol] + 7-Ketolithocholate [extracellular]
   Genes: ABCB11 or ABCC3 or ABCC11
   Evidence: PMID 19498215 Closed in the default model.

3237. Transport of 7-Ketolithocholate, Sodium Symport
   Na+ [cytosol] + 7-Ketolithocholate [cytosol] → Na+ [extracellular] + 7-Ketolithocholate [extracellular]
   Genes: SLC10A1
   Evidence: PMID 19498215 Closed in the default model.

3238. Transport of Glycylleucine by the Apical Pept1 Amino Acid Transporters
   H+ [extracellular] + Glycylleucine [extracellular] → H+ [cytosol] + Glycylleucine [cytosol]
   Genes: SLC15A1
   Evidence: PMID 7858848, 14965252, 14977407, 10330047 Closed in the default model.

3239. Hydrolysis of Glycylleucine
   H2O + Glycylleucine → glycine + leucine  (cytosol)
   Genes: DPEP1 or CNDP2
   Evidence: PMID 4074331, 964683 Closed in the default model.

3240. Transport of Phenylpyruvate via Proton Symport
   H+ [extracellular] + phenylpyruvate [extracellular] ⇌ H+ [cytosol] + phenylpyruvate [cytosol]
   Genes: SLC16A7 or SLC16A3 or SLC16A1
   Evidence: PMID 4418160

3241. Transport of Phenylpyruvate via Proton Symport, Mitochondrial
   H+ [mitochondria] + phenylpyruvate [mitochondria] ⇌ H+ [cytosol] + phenylpyruvate [cytosol]
   Genes: MPC1 and MPC2
   Evidence: PMID 22883228, 25748677

3242. Transport 3-Methoxy-4-Hydroxymandelate, Extracellular
   vanillylmandelate [cytosol] → vanillylmandelate [extracellular]
   Evidence: PMID 15317907

3243. Transport of Glyoxylate, Extracellular
   glyoxalate [cytosol] → glyoxalate [extracellular]
   Evidence: PMID 17055076, 23966945

3244. 2-Methylbutyrylglycine Transport, Mitochondrial
   2-methylbutyrylglycine [mitochondria] → 2-methylbutyrylglycine [cytosol] Closed in the default model.

3245. 3-Methyl-Crotonyl-Glycine Transport, Mitochondrial
   3-methylcrotonoylglycine [mitochondria] → 3-methylcrotonoylglycine [cytosol] Closed in the default model.

3246. Isovalerylglycine Transport, Mitochondrial
   isovalerylglycine [mitochondria] → isovalerylglycine [cytosol]

3247. Transport of N-Acetyl-Tyrosine into Cytosol
   N-Acetyl-Tyrosine [mitochondria] → N-Acetyl-Tyrosine [cytosol]
   Evidence: PMID 7705801, 2507878, 11005799 Closed in the default model.

3248. Secretion of N-Acetyl-Tyrosine
   N-Acetyl-Tyrosine [cytosol] → N-Acetyl-Tyrosine [extracellular]
   Evidence: PMID 7705801, 2507878, 11005799 Closed in the default model.

3249. Transport of Succinylacetone
   Succinylacetone [cytosol] → Succinylacetone [extracellular]

3250. Transport of Acetyl-Vanilalanine
   N-Acetylvanilalanine [mitochondria] → N-Acetylvanilalanine [cytosol] Closed in the default model.

3251. Secretion of Acetyl-Vanilalanine
   N-Acetylvanilalanine [cytosol] → N-Acetylvanilalanine [extracellular] Closed in the default model.

3252. Secretion of Vanil-Lactate
   Vanil-Lactate [cytosol] → Vanil-Lactate [extracellular] Closed in the default model.

3253. Transport of 2-Hydroxy-3-Methyl-Valerate
   2-Hydroxy-3-Methyl-Valerate [cytosol] ⇌ 2-Hydroxy-3-Methyl-Valerate [extracellular]

3254. Transport of 2-Hydroxy-Isovalerate
   2-Hydroxy-Isovalerate [cytosol] ⇌ 2-Hydroxy-Isovalerate [extracellular]

3255. Transport of 2-Methyl-3-Hydroxy-Butyrate, Mitochondrial
   2-Methyl-3-Hydroxy-Butyrate [mitochondria] → 2-Methyl-3-Hydroxy-Butyrate [cytosol] Closed in the default model.

3256. Transport of 2-Methyl-3-Hydroxy-Butyrate, Extracellular
   2-Methyl-3-Hydroxy-Butyrate [cytosol] → 2-Methyl-3-Hydroxy-Butyrate [extracellular] Closed in the default model.

3257. Transport of 2-Methyl-3-Oxo-Valerate, Mitochondrial
   2-Methyl-3-Oxo-Valerate [mitochondria] → 2-Methyl-3-Oxo-Valerate [cytosol]

3258. Transport of 2-Methyl-3-Hydroxy-Valerate
   2-Methyl-3-Hydroxy-Valerate [cytosol] → 2-Methyl-3-Hydroxy-Valerate [extracellular]

3259. Transport of 3-Hydroxy-3-Methyl-Glutarate
   3-Hydroxy-3-Methyl-Glutarate [cytosol] → 3-Hydroxy-3-Methyl-Glutarate [extracellular]

3260. Transport of 3-Methyl-Glutaconate, Mitochondrial
   3-Methyl-Glutaconate [mitochondria] → 3-Methyl-Glutaconate [cytosol] Closed in the default model.

3261. Transport of 3-Methyl-Glutaconate, Extracellular
   3-Methyl-Glutaconate [cytosol] → 3-Methyl-Glutaconate [extracellular] Closed in the default model.

3262. Transport of 3-Methyl-Glutarate
   3-Methyl-Glutarate [cytosol] → 3-Methyl-Glutarate [extracellular] Closed in the default model.

3263. Transport of Propionyl-Glycine, Mitochondrial
   Propionyl-Glycine [mitochondria] → Propionyl-Glycine [cytosol] Closed in the default model.

3264. Transport of Propionyl-Glycine, Extracellular
   Propionyl-Glycine [cytosol] → Propionyl-Glycine [extracellular] Closed in the default model.

3265. Transport of Mevalonate-Lactone
   Mevalonate-Lactone [cytosol] → Mevalonate-Lactone [extracellular]
   Evidence: PMID 11522061 Closed in the default model.

3266. Transport of Tiglylglycine, Mitochondrial
   Tiglyl Glycine [mitochondria] → Tiglyl Glycine [cytosol] Closed in the default model.

3267. Transport of Tiglylglycine, Extracellular
   Tiglyl Glycine [cytosol] → Tiglyl Glycine [extracellular] Closed in the default model.

3268. Transport of 3-Hydroxy-Glutarate, Mitochondrial
   3-Hydroxy-Glutarate [mitochondria] → 3-Hydroxy-Glutarate [cytosol]
   Evidence: PMID 16573641, 18348873, 16111821

3269. Transport of 3-Hydroxy-Glutarate, Extracellular
   3-Hydroxy-Glutarate [cytosol] → 3-Hydroxy-Glutarate [extracellular]
   Evidence: PMID 16573641, 18348873, 16111821

3270. Transport of Glutaconate, Mitochondrial
   Glutaconate [mitochondria] → Glutaconate [cytosol]
   Evidence: PMID 15922108 Closed in the default model.

3271. Transport of Glutaconate, Extracellular
   Glutaconate [cytosol] → Glutaconate [extracellular]
   Evidence: PMID 15922108 Closed in the default model.

3272. Transport of 3-Hydroxy-Isovalerate, Mitochondrial
   3-Hydroxyisovaleric Acid [mitochondria] → 3-Hydroxyisovaleric Acid [cytosol]
   Evidence: PMID 4684367, 7116632 Closed in the default model.

3273. Transport of 3-Hydroxy-Isovalerate, Extracellular
   3-Hydroxyisovaleric Acid [cytosol] → 3-Hydroxyisovaleric Acid [extracellular]
   Evidence: PMID 4684367, 7116632 Closed in the default model.

3274. Transport of 3-Hydroxy-Adipate, Peroxisomal
   3-Hydroxy-Adipate [peroxisome] → 3-Hydroxy-Adipate [cytosol]
   Evidence: PMID 2739576

3275. Transport of 3-Hydroxy-Adipate, Extracellular
   3-Hydroxy-Adipate [cytosol] → 3-Hydroxy-Adipate [extracellular]
   Evidence: PMID 2739576

3276. Transportof 3-Hydroxy-Sebacic Acid, Peroxisomal
   3-Hydroxy-Sebacic Acid [peroxisome] → 3-Hydroxy-Sebacic Acid [cytosol]
   Evidence: PMID 8295400, 14708889, 1444166

3277. Transport of 3-Hydroxy-Sebacic Acid, Extracellular, EC 2.3.1.1
   3-Hydroxy-Sebacic Acid [cytosol] → 3-Hydroxy-Sebacic Acid [extracellular]
   Evidence: PMID 8295400, 14708889, 1444166

3278. Transport of 3-Hydoxy-Suberic Acid, Peroxisomal
   3-Hydoxy-Suberic Acid [peroxisome] → 3-Hydoxy-Suberic Acid [cytosol]
   Evidence: PMID 2001377

3279. Transport of 3-Hydoxy-Suberic Acid, Extracellular
   3-Hydoxy-Suberic Acid [cytosol] → 3-Hydoxy-Suberic Acid [extracellular]
   Evidence: PMID 2001377

3280. Transport of 5-Hydroxy-Hexanoate, Extracellular, EC 2.6.1.2
   5-Hydroxyhexanoic Acid [cytosol] → 5-Hydroxyhexanoic Acid [extracellular]
   Evidence: PMID 8371066 Closed in the default model.

3281. Transport of 7-Hydroxy-Octanoate, Extracellular
   7-Hydroxy-Octanoate [cytosol] → 7-Hydroxy-Octanoate [extracellular]
   Evidence: PMID 8799296, 2094705 Closed in the default model.

3282. Transport of Ethylmalonic Acid
   Ethylmalonic Acid [cytosol] → Ethylmalonic Acid [extracellular]
   Evidence: PMID 500826, 8283379, 22133302, 8725270 Closed in the default model.

3283. Transport of Hexanoyl-Glycine
   Hexanoyl-Glycine [cytosol] → Hexanoyl-Glycine [extracellular]
   Evidence: PMID 500826, 8283379, 22133302, 8725270 Closed in the default model.

3284. Transport of Methyl-Succinate
   Methyl-Succinate [cytosol] → Methyl-Succinate [extracellular]
   Evidence: PMID 8799296, 2094705 Closed in the default model.

3285. Transport of Suberyl-Glycine
   Suberyl-Glycine [cytosol] → Suberyl-Glycine [extracellular]
   Evidence: PMID 2775902, 947635 Closed in the default model.

3286. Transport of 4-Hydroxy-Butyrate, Mitochondrial
   4-Hydroxy-Butyrate [mitochondria] → 4-Hydroxy-Butyrate [cytosol]
   Evidence: PMID 9553943, 3126356

3287. Transport of 4-Hydroxy-Butyrate, Extracellular
   4-Hydroxy-Butyrate [cytosol] → 4-Hydroxy-Butyrate [extracellular]
   Evidence: PMID 9553943, 3126356

3288. 1-Alkyl 2-Acylglycerol 3-Phosphocholine Transport, EC 3.6.3.44, 3.6.3.1
   1-alkyl-2-lysoglycerol-3-phosphocholine [cytosol] + ATP [cytosol] + H2O [cytosol] → 1-alkyl-2-lysoglycerol-3-phosphocholine [extracellular] + ADP [cytosol] + H+ [cytosol] + Pi [cytosol]
   Genes: ABCB4 or ATP8B1 or ATP8B2 or ABCA1 or ATP10A
   Evidence: PMID 9070263, 11355874, 25947375 Closed in the default model.

3289. Transport of 1-Alkyl 2-Acteylglycerol 3-Phosphocholine, EC 3.6.3.44, 3.6.3.1
   2-acetyl-1-alkyl-sn-glycero-3-phosphocholine [cytosol] + ATP [cytosol] + H2O [cytosol] → 2-acetyl-1-alkyl-sn-glycero-3-phosphocholine [extracellular] + ADP [cytosol] + H+ [cytosol] + Pi [cytosol]
   Genes: ABCB4 or ATP8B1 or ATP8B2 or ABCA1 or ATP10A
   Evidence: PMID 9070263, 11355874, 25947375 Closed in the default model.

3290. Transport of Sphingomyeline
   SM pool [cytosol] → SM pool [extracellular] Closed in the default model.

3291. Extracellular Transport of Digalactosylceramidesulfate, Active Transport, EC 3.6.3.44
   ATP [cytosol] + digalactosylceramidesulfate [cytosol] + H2O [cytosol] → ADP [cytosol] + digalactosylceramidesulfate [extracellular] + H+ [cytosol] + Pi [cytosol]
   Genes: ABCB1 or ABCC1 Closed in the default model.

3292. Extracellular Transport of Sphingomyeline, Active Transport, EC 3.6.3.44
   ATP [cytosol] + H2O [cytosol] + SM pool [cytosol] → ADP [cytosol] + H+ [cytosol] + Pi [cytosol] + SM pool [extracellular]
   Genes: ABCB1 or ABCC1 Closed in the default model.

3293. Transport of 2-Hydroxy-Glutarate, Extracellular
   2-Hydroxy-Glutarate [cytosol] → 2-Hydroxy-Glutarate [extracellular]
   Evidence: PMID 16573641 Closed in the default model.

3294. Transport of Glutarate, Extracellular
   Glutarate [cytosol] → Glutarate [extracellular] Closed in the default model.

3295. Transport of 7Z, 10Z-Hexadecadienoic Acid into Cytosol
   7Z,10Z-Hexadecadienoic Acid [mitochondria] + H+ [inner mitochondria] → H+ [mitochondria] + 7Z,10Z-Hexadecadienoic Acid [cytosol]
   Genes: UCP1
   Evidence: PMID 20388489, 18628202, 11446442, 10428973

3296. Transport of 7Z, 10Z-Hexadecadienoic Acid into Extracellular Space
   ATP [cytosol] + H2O [cytosol] + 7Z,10Z-Hexadecadienoic Acid [cytosol] → ADP [cytosol] + H+ [cytosol] + Pi [cytosol] + 7Z,10Z-Hexadecadienoic Acid [extracellular]
   Evidence: PMID 24653705, 9831619, 5555776, 23104810

3297. Transport of 7, 10, 13-Hexadecatrienoic Acid into Cytosol
   (Z,Z,Z)-7,10,13-Hexadecatrienoic Acid [mitochondria] + H+ [inner mitochondria] → H+ [mitochondria] + (Z,Z,Z)-7,10,13-Hexadecatrienoic Acid [cytosol]
   Genes: UCP1
   Evidence: PMID 20388489, 18628202, 11446442, 10428973

3298. Transport of 7, 10, 13-Hexadecatrienoic Acid into Extracellular Space
   ATP [cytosol] + H2O [cytosol] + (Z,Z,Z)-7,10,13-Hexadecatrienoic Acid [cytosol] → ADP [cytosol] + H+ [cytosol] + Pi [cytosol] + (Z,Z,Z)-7,10,13-Hexadecatrienoic Acid [extracellular]
   Evidence: PMID 24653705, 9831619, 5555776, 23104810

3299. Transport of Trans-Delta-2-Heptadecanoic Acid, Mitochondrial
   Trans-Delta-2-Heptadecanoic Acid [mitochondria] + H+ [inner mitochondria] → H+ [mitochondria] + Trans-Delta-2-Heptadecanoic Acid [cytosol]
   Genes: UCP1
   Evidence: PMID 20388489, 18628202, 11446442, 10428973

3300. Transport of Trans-Delta-2-Heptadecanoic Acid, Extracellular
   ATP [cytosol] + H2O [cytosol] + Trans-Delta-2-Heptadecanoic Acid [cytosol] → ADP [cytosol] + H+ [cytosol] + Pi [cytosol] + Trans-Delta-2-Heptadecanoic Acid [extracellular]
   Evidence: PMID 24653705, 9831619, 5555776, 23104810

3301. Transport of Trans, Cis, Cis-2, 11, 14-Eicosatrienoic Acid
   ATP [cytosol] + H2O [cytosol] + Trans,Cis,Cis-2,11,14-Eicosatrienoic Acid [cytosol] → ADP [cytosol] + H+ [cytosol] + Pi [cytosol] + Trans,Cis,Cis-2,11,14-Eicosatrienoic Acid [extracellular] Closed in the default model.

3302. Transport of 5, 8, 11, 14, 17-Eicosapentenoic Acid, Mitochondrial
   5,8,11,14,17-Eicosapentenoic Acid [mitochondria] + H+ [inner mitochondria] → H+ [mitochondria] + 5,8,11,14,17-Eicosapentenoic Acid [cytosol]
   Genes: UCP1
   Evidence: PMID 20388489, 18628202, 11446442, 10428973

3303. Transport of 5, 8, 11, 14, 17-Eicosapentenoic Acid, Extracellular Space
   ATP [cytosol] + H2O [cytosol] + 5,8,11,14,17-Eicosapentenoic Acid [cytosol] → ADP [cytosol] + H+ [cytosol] + Pi [cytosol] + 5,8,11,14,17-Eicosapentenoic Acid [extracellular]
   Evidence: PMID 24653705, 9831619, 5555776, 23104810

3304. Transport of Androst-4-Ene-3, 17-Dione, Extracellular
   4-androstene-3,17-dione [cytosol] + ATP [cytosol] + H2O [cytosol] → ADP [cytosol] + H+ [cytosol] + Pi [cytosol] + 4-androstene-3,17-dione [extracellular]
   Genes: ABCB1
   Evidence: PMID 15290871

3305. Transport of 5Alpha-Androstane-3Alpha, 17Beta-Diol, Extracellular
   5alpha-androstane-3alpha,17beta-diol [cytosol] + ATP [cytosol] + H2O [cytosol] → ADP [cytosol] + H+ [cytosol] + Pi [cytosol] + 5alpha-androstane-3alpha,17beta-diol [extracellular]
   Genes: ABCB1
   Evidence: PMID 15290871

3306. Transport of 2-Hydroxyestradiol-17Beta, Extracellular
   2-hydroxyestradiol-17beta [cytosol] + ATP [cytosol] + H2O [cytosol] → ADP [cytosol] + H+ [cytosol] + Pi [cytosol] + 2-hydroxyestradiol-17beta [extracellular]
   Genes: ABCB1
   Evidence: PMID 15290871 Closed in the default model.

3307. Transport of 2-Methoxyestrone, Extracellular
   2-methoxyestrone [cytosol] + ATP [cytosol] + H2O [cytosol] → ADP [cytosol] + H+ [cytosol] + Pi [cytosol] + 2-methoxyestrone [extracellular]
   Genes: ABCB1
   Evidence: PMID 15290871 Closed in the default model.

3308. Transport of 2-Methoxyestradiol-17Beta, Extracellular
   2-methoxyestradiol-17beta [cytosol] + ATP [cytosol] + H2O [cytosol] → ADP [cytosol] + H+ [cytosol] + Pi [cytosol] + 2-methoxyestradiol-17beta [extracellular]
   Genes: ABCB1
   Evidence: PMID 15290871

3309. Transport of 21-Hydroxyallopregnanolone, Extracellular
   21-hydroxyallopregnanolone [cytosol] + ATP [cytosol] + H2O [cytosol] → ADP [cytosol] + H+ [cytosol] + Pi [cytosol] + 21-hydroxyallopregnanolone [extracellular]
   Genes: ABCB1
   Evidence: PMID 15290871

3310. Transport of 11-Deoxycortisol, Extracellular
   11-deoxycortisol [cytosol] + ATP [cytosol] + H2O [cytosol] → ADP [cytosol] + H+ [cytosol] + Pi [cytosol] + 11-deoxycortisol [extracellular]
   Genes: ABCB1
   Evidence: PMID 15290871

3311. Transport of 11-Deoxycorticosterone, Extracellular
   11-deoxycorticosterone [cytosol] + ATP [cytosol] + H2O [cytosol] → ADP [cytosol] + H+ [cytosol] + Pi [cytosol] + 11-deoxycorticosterone [extracellular]
   Genes: ABCB1
   Evidence: PMID 15290871

3312. Transport of Pregnenolone, Extracellular
   ATP [cytosol] + H2O [cytosol] + pregnenolone [cytosol] → ADP [cytosol] + H+ [cytosol] + Pi [cytosol] + pregnenolone [extracellular]
   Genes: ABCB1
   Evidence: PMID 15290871

3313. Transport of Allopregnanolone, Extracellular
   allopregnanolone [cytosol] + ATP [cytosol] + H2O [cytosol] → ADP [cytosol] + H+ [cytosol] + Pi [cytosol] + allopregnanolone [extracellular]
   Genes: ABCB1
   Evidence: PMID 15290871

3314. Transport of 17Alpha-Hydroxyprogesterone, Extracellular
   17alpha-hydroxyprogesterone [cytosol] + ATP [cytosol] + H2O [cytosol] → ADP [cytosol] + H+ [cytosol] + Pi [cytosol] + 17alpha-hydroxyprogesterone [extracellular]
   Genes: ABCB1
   Evidence: PMID 15290871

3315. Transport of 17Alpha-Hydroxypregnenolone, Extracellular
   17alpha-hydroxypregnenolone [cytosol] + ATP [cytosol] + H2O [cytosol] → ADP [cytosol] + H+ [cytosol] + Pi [cytosol] + 17alpha-hydroxypregnenolone [extracellular]
   Genes: ABCB1
   Evidence: PMID 15290871

3316. Transport of 5Alpha-Pregnane-3, 20-Dione, Extracellular
   5alpha-pregnane-3,20-dione [cytosol] + ATP [cytosol] + H2O [cytosol] → ADP [cytosol] + H+ [cytosol] + Pi [cytosol] + 5alpha-pregnane-3,20-dione [extracellular]
   Genes: ABCB1
   Evidence: PMID 15290871

3317. Transport of Pregnenolone Sulfate, Extracellular
   ATP [cytosol] + H2O [cytosol] + pregnenolone sulfate [cytosol] → ADP [cytosol] + H+ [cytosol] + Pi [cytosol] + pregnenolone sulfate [extracellular]
   Genes: ABCB1
   Evidence: PMID 15290871

3318. Transport of 17Alpha-Hydroxypregnenolone Sulfate, Extracellular
   17alpha-hydroxypregnenolone sulfate [cytosol] + ATP [cytosol] + H2O [cytosol] → ADP [cytosol] + H+ [cytosol] + Pi [cytosol] + 17alpha-hydroxypregnenolone sulfate [extracellular]
   Genes: ABCB1
   Evidence: PMID 15290871

3319. Transport (ATP-Dependent) into Extracellular Space, EC 3.6.3.44
   4-hydroxy-2-nonenal [cytosol] + ATP [cytosol] + H2O [cytosol] → ADP [cytosol] + H+ [cytosol] + Pi [cytosol] + 4-hydroxy-2-nonenal [extracellular]
   Genes: ABCC1
   Evidence: PMID 17121932

3320. Transport by Glut-5 Transporter into Extracellular Space
   D-glucarate [extracellular] ⇌ D-glucarate [cytosol]
   Genes: SLC2A5
   Evidence: PMID 23084044

3321. 2-Hydroxyphenylacetate Proton Symport, Cytosol, EC 3.6.3.44
   2-hydroxyphenylacetate [cytosol] + H+ [cytosol] ⇌ H+ [extracellular] + 2-hydroxyphenylacetate [extracellular]
   Genes: SLC16A1
   Evidence: PMID 15686408

3322. N (8)-Acetylspermidinium Transport, Cytosol
   N8-acetylspermidine [cytosol] ⇌ N8-acetylspermidine [extracellular]
   Genes: SLC22A1
   Evidence: PMID 23851697

3323. Facilitated Diffusion Through Uniport Oct2 into Extracellular Space
   N-methylsalsolinol [cytosol] → N-methylsalsolinol [extracellular]
   Genes: SLC22A2
   Evidence: PMID 17460754 Closed in the default model.

3324. Facilitated Diffusion Through Uniport Oct2 into Extracellular Space, EC 3.6.3.44
   salsolinol [cytosol] ⇌ salsolinol [extracellular]
   Genes: SLC22A2
   Evidence: PMID 17460754

3325. Transport by Monocarboxylate Transporter-2 into Extracellular Space
   H+ [extracellular] + 2-oxobutyrate [extracellular] ⇌ 2-oxobutyrate [cytosol] + H+ [cytosol]
   Genes: SLC16A7
   Evidence: PMID 9786900, 17502341

3326. MAR05348
   2-oxobutyrate [cytosol] + H+ [cytosol] → 2-oxobutyrate [mitochondria] + H+ [mitochondria]
   Genes: SLC16A8 or SLC16A6 or SLC16A7 or SLC16A3 or SLC16A1 or SLC16A4 or SLC16A5
   Evidence: PMID 12107270, 12739169, 12829793, 17245649, 18375207, 8476015, 8557697, 9786900 Closed in the default model.

3327. MAR05349
   2-oxobutyrate [mitochondria] + H+ [inner mitochondria] → 2-oxobutyrate [cytosol] + H+ [mitochondria]
   Genes: SLC16A8 or SLC16A6 or SLC16A7 or SLC16A3 or SLC16A1 or SLC16A4 or SLC16A5
   Evidence: PMID 17603022, 6240978, 7876265 Closed in the default model.

3328. Transport by ABCg2 into Extracellular Space, EC 3.6.3.44
   ATP [cytosol] + H2O [cytosol] + protoporphyrin [cytosol] → ADP [cytosol] + H+ [cytosol] + Pi [cytosol] + protoporphyrin [extracellular]
   Genes: ABCG2
   Evidence: PMID 20705604

3329. Tyraminium Proton Symport, Cytosol, EC 3.6.3.44
   H+ [cytosol] + tyramine [cytosol] ⇌ H+ [extracellular] + tyramine [extracellular]
   Genes: SLC29A4
   Evidence: PMID 16099839

3330. Tryptaminium Transport, Cytosol
   H+ [cytosol] + tryptamine [cytosol] → H+ [extracellular] + tryptamine [extracellular]
   Genes: SLC29A4
   Evidence: PMID 16099839, 22396231 Closed in the default model.

3331. Transport by Pmat Transporter into Extracellular Space, EC 3.6.3.44
   H+ [cytosol] + N-methylsalsolinol [cytosol] → H+ [extracellular] + N-methylsalsolinol [extracellular]
   Genes: SLC29A4
   Evidence: PMID 26376205 Closed in the default model.

3332. Transport in via Sodium Symport into Extracellular Space
   Na+ [extracellular] + selenomethionine [extracellular] → Na+ [cytosol] + selenomethionine [cytosol]
   Genes: (CLTRN and SLC6A19) or (ACE2 and SLC6A19) or SLC38A1 or SLC38A2 or SLC22A5 or SLC6A14
   Evidence: PMID 2723818 Closed in the default model.

3333. Assumed Passive Diffusion into Extracellular Space
   selenomethionine [extracellular] ⇌ selenomethionine [cytosol]

3334. Transport (ATP-Dependent) into Extracellular Space
   5(S)-HEPE [cytosol] + ATP [cytosol] + H2O [cytosol] → ADP [cytosol] + H+ [cytosol] + Pi [cytosol] + 5(S)-HEPE [extracellular]
   Genes: ABCC1 or ABCC4
   Evidence: PMID 18353444, 23945567